Gut microbiome atlas model msp_0736c: Biotin metabolism
Organism: Bacteroides sp. An322 & UBA1451 (metagenomic species pangenome msp_0736c)
5 reactions.
The model file names no subsystems; reactions are grouped by the subsystem or pathway that their identifiers have in BiGG, VMH, KEGG or MetaCyc, so a group may be only a fragment of its pathway.

1. Biotin:CoA ligase (AMP-forming) (rxn00792), EC 6.2.1.11, 6.3.4.9, 6.3.4.10, 6.3.4.11, 6.3.4.15
   PPi + Biotinyl-5-AMP → ATP + H+ + BIOT  (cytosol)

2. 7,8-Diaminononanoate:carbon-dioxide cyclo-ligase (rxn02277), EC 6.3.3.3
   ATP + CO2 + 7-8-Diaminononanoate → ADP + Phosphate + 3 H+ + Dethiobiotin  (cytosol)

3. 6-Carboxyhexanoyl-CoA:L-alanine C-carboxyhexanoyltransferase (rxn02297), EC 2.3.1.47
   L-Alanine + H+ + Pimeloyl-CoA → CoA + CO2 + 8-Amino-7-oxononanoate  (cytosol)

4. S-Adenosyl-L-methionine:8-amino-7-oxononanoate aminotransferase (rxn02312), EC 2.6.1.62
   7-8-Diaminononanoate + S-Adenosyl-4-methylthio-2-oxobutanoate → S-Adenosyl-L-methionine + 8-Amino-7-oxononanoate  (cytosol)

5. Biotinyl-5'-AMP:apo-[carboxylase] ligase (AMP-forming) (rxn06864), EC 6.3.4.9, 6.3.4.10, 6.3.4.11, 6.3.4.15
   Biotinyl-5-AMP + Apo-[carboxylase] → AMP + Holo-[carboxylase]  (cytosol)